Lactobacillus rapi DSM 19907 = JCM 15042 (Tjmoutinho/Lactobacillus): Sphingolipid metabolism
Organism: Lentilactobacillus rapi DSM 19907 = JCM 15042
4 reactions and 6 genes.
The model file names no subsystems; reactions are grouped by the subsystem or pathway that their identifiers have in BiGG, VMH, KEGG or MetaCyc, so a group may be only a fragment of its pathway.

1. beta-D-Galactosyl-1,4-beta-D-glucosylceramide galactohydrolase, EC 3.2.1.23
   H2O + LacCer <=> Galactose + Glucocerebroside  (cytosol)
   Genes: 1423795_._5_._peg_._2650

2. beta-D-Galactosyl-1,4-beta-D-glucosylceramide galactohydrolase, EC 3.2.1.23
   H2O + LacCer <=> beta D-Galactose + Glucocerebroside  (cytosol)
   Genes: 1423795_._5_._peg_._2650

3. Sphingomyelin cholinephosphohydrolase, EC 3.1.4.12
   H2O + Sphingomyelin <=> H+ + Ceramide + Phosphocholine  (cytosol)
   Genes: 1423795_._5_._peg_._2424

4. Acylneuraminyl hydrolase, EC 3.2.1.18
   Neu5Ac + Cerebroside <=> H2O + GM4  (cytosol)
   Genes: 1423795_._5_._peg_._122 or 1423795_._5_._peg_._1385 or 1423795_._5_._peg_._1386 or 1423795_._5_._peg_._2651

Genes: 1423795_._5_._peg_._2650, 1423795_._5_._peg_._2424, 1423795_._5_._peg_._122, 1423795_._5_._peg_._1385, 1423795_._5_._peg_._1386, 1423795_._5_._peg_._2651